Phenylalanine, tyrosine and tryptophan biosynthesis in Selenomonadaceae bacterium UBA2829
Subsystem of 1953021.0 (lanl/friendlyNets), a genome-scale metabolic model of Selenomonadaceae bacterium UBA2829. It holds 16 reactions and 16 genes.
The model file names no subsystems; reactions are grouped by the subsystem or pathway that their identifiers have in BiGG, VMH, KEGG or MetaCyc, so a group may be only a fragment of its pathway.

reaction | equation | compartment | EC | gene rule | PMID
(1S,2R)-1-C-(indol-3-yl)glycerol 3-phosphate D-glyceraldehyde-3-phosphate-lyase | Indoleglycerol phosphate <=> Glyceraldehyde3-phosphate + indol | cytosol | 4.1.2.8, 4.2.1.20 | MCR5833523.1 and MCR5834263.1 | -
L-serine hydro-lyase (adding indole; L-tryptophan-forming) | L-Serine + indol => L-Tryptophan + H2O | cytosol | 4.2.1.122, 4.2.1.20 | MCR5833523.1 and MCR5834263.1 | -
ATP:shikimate 3-phosphotransferase | Shikimate + ATP => 3-phosphoshikimate + ADP + H+ | cytosol | 2.7.1.71 | MCR5833529.1 | -
Phosphoenolpyruvate:3-phosphoshikimate 5-O-(1-carboxyvinyl)-transferase | Phosphoenolpyruvate + 3-phosphoshikimate <=> Phosphate + 5-O--1-Carboxyvinyl-3-phosphoshikimate | cytosol | 2.5.1.19 | MCR5833055.1 | -
5-O-(1-Carboxyvinyl)-3-phosphoshikimate phosphate-lyase (chorismate-forming) | 5-O--1-Carboxyvinyl-3-phosphoshikimate => Phosphate + Chorismate | cytosol | 4.2.3.5 | MCR5833530.1 | -
Chorismate pyruvate-lyase (amino-accepting) | L-Glutamine + Chorismate => Anthranilate + Pyruvate + L-Glutamate + H+ | cytosol | 4.1.3.27 | MCR5833635.1 and MCR5833634.1 | -
N-(5-Phospho-D-ribosyl)anthranilate:pyrophosphate phosphoribosyl-transferase | Anthranilate + PRPP => N-5-phosphoribosyl-anthranilate + PPi + H+ | cytosol | 2.4.2.18 | MCR5833524.1 | -
Chorismate pyruvatemutase | Chorismate => Prephenate | cytosol | 5.4.99.5 | MCR5834602.1 or MCR5833246.1 | -
Prephenate:NAD+ oxidoreductase(decarboxylating) | Prephenate + NAD => p-hydroxyphenylpyruvate + NADH + CO2 | cytosol | 1.3.1.12 | MCR5834759.1 or MCR5833055.1 | -
Prephenate:NADP+ oxidoreductase(decarboxylating) | NADP + Prephenate => NADPH + CO2 + p-hydroxyphenylpyruvate | cytosol | 1.3.1.13 | MCR5834759.1 | -
prephenate hydro-lyase (decarboxylating; phenylpyruvate-forming) | H+ + Prephenate => Phenylpyruvate + H2O + CO2 | cytosol | 4.2.1.51, 4.2.1.91 | MCR5834602.1 | -
chorismate pyruvate-lyase (amino-accepting; anthranilate-forming) | NH3 + Chorismate => H2O + Pyruvate + H+ + Anthranilate | cytosol | 4.1.3.27 | MCR5833635.1 and MCR5833634.1 | -
Shikimate:NADP+ 3-oxidoreductase | NADP + Shikimate <=> 3-Dehydroshikimate + NADPH + H+ | cytosol | 1.1.1.25, 1.1.1.282 | MCR5833255.1 | -
Phosphoenolpyruvate:D-erythrose-4-phosphate C-(1-carboxyvinyl)transferase (phosphate hydrolysing, 2-carboxy-2-oxoethyl-forming) | H2O + Phosphoenolpyruvate + D-Erythrose4-phosphate => Phosphate + DAHP | cytosol | 2.5.1.54, 4.1.2.15 | MCR5833345.1 or MCR5834757.1 | -
2-Dehydro-3-deoxy-D-arabino-heptonate 7-phosphate phosphate-lyase (cyclyzing) | DAHP => 5-Dehydroquinate + Phosphate | cytosol | 4.2.3.4 | MCR5833528.1 | -
3-Dehydroquinate hydro-lyase | 5-Dehydroquinate => H2O + 3-Dehydroshikimate | cytosol | 4.2.1.10 | MCR5834275.1 | -